Glutathione metabolism in Saccharomyces cerevisiae S288C
Subsystem of The Consensus Genome-Scale Metabolic Model of Yeast (hongzhonglu/digital_cell_course), a genome-scale metabolic model of Saccharomyces cerevisiae S288C. It holds 9 reactions and 16 genes.

- H+ + hydrogen peroxide + TRX1 => 2 H2O + TRX1 disulphide in the peroxisome. hydrogen peroxide reductase (thioredoxin) (EC 1.11.1.15), encoded by (TRX2 and AHP1) or (TRX1 and AHP1). PMID 14640681. MetaNetX MNXR104815. MetaNetX ID curated (PR #220) | model.S(608,437) curated (PR #222)
- NADPH + TRX1 disulphide => NADP(+) + TRX1 in the cytoplasm. thioredoxin reductase (NADPH) (EC 1.8.1.9), encoded by (TRR1 and TRX2) or (TRR1 and TRX1) or TRR1. KEGG R02016; MetaNetX MNXR104766. alternative MetaNetX ID MNXR137353 (PR #220) | model.S(601,796) curated (PR #222)
- RX + glutathione <=> HX + R-S-glutathione in the endoplasmic reticulum. Glutathione S-transferase 1 (EC 2.5.1.18) (GST-I), encoded by GTT1. KEGG R03522; MetaNetX MNXR125877. added after new annotation (PR #142) | MetaNetX ID curated (PR #220)
- H2O + L-cysteinylglycine <=> L-cysteine + L-glycine in the cytoplasm. L-cysteinylglycine dipeptidase (EC 3.4.13.-), encoded by DUG1. KEGG R00899; MetaNetX MNXR95828. added after new annotation (PR #142)
- ATP + L-cysteine + L-glutamate => ADP + H+ + L-gamma-glutamyl-L-cysteine + phosphate in the cytoplasm. gamma-glutamylcysteine synthetase (EC 6.3.2.2), encoded by GSH1. KEGG R00894; MetaNetX MNXR100074.
- ATP + L-gamma-glutamyl-L-cysteine + L-glycine => ADP + glutathione + H+ + phosphate in the cytoplasm. glutathione synthetase (EC 6.3.2.3), encoded by GSH2. KEGG R00497; MetaNetX MNXR100450.
- 2 glutathione + hydrogen peroxide => glutathione disulfide + 2 H2O in the cytoplasm. glutathione peridoxase (EC 1.11.1.15, 1.11.1.9), encoded by URE2 or GPX2 or GRX1 or GRX2 or HYR1 or GPX1. KEGG R00274; MetaNetX MNXR100446. rxnDirection curated (PR #227)
- H2O + R-S-Cysteinylglycine <=> L-glycine + S-Substituted L-cysteine in the cytoplasm. Cys-Gly metallodipeptidase DUG1 (EC 3.4.13.-) (Deficient in utilization of glutathione protein 1) (GSH degradosomal complex subunit DUG1), encoded by DUG1. KEGG R04951; MetaNetX MNXR109244. added after new annotation (PR #142)
- S-adenosylmethioninamine + cadaverine => 5'-S-methyl-5'-thioadenosine + H+ + aminopropylcadaverine in the cytoplasm. S-adenosylmethioninamine:cadaverine 3-aminopropyltransferase (EC 2.5.1.16), encoded by SPE3 or SPE4. KEGG R08359. New rxns from databases curation (PR #304)